The Consensus Genome-Scale Metabolic Model of Yeast (hongzhonglu/digital_cell_course): Transport [c, er]
Organism: Saccharomyces cerevisiae S288C
29 reactions and 5 genes.

1. 1D-myo-inositol 1-phosphate transport (r_1562)
   1D-myo-inositol 1-phosphate [endoplasmic reticulum] ⇌ 1D-myo-inositol 1-phosphate [cytoplasm]

2. ADP transport (r_1645)
   ADP [cytoplasm] ⇌ ADP [endoplasmic reticulum]

3. ATP transport (r_1661)
   ATP [cytoplasm] ⇌ ATP [endoplasmic reticulum]

4. CO2 transport (r_1691)
   CO2 [cytoplasm] ⇌ CO2 [endoplasmic reticulum]

5. coenzyme A transport (r_1698)
   CoA [cytoplasm] ⇌ CoA [endoplasmic reticulum]

6. dolichol phosphate transport (r_1748)
   dolichyl phosphate [cytoplasm] ⇌ dolichyl phosphate [endoplasmic reticulum]

7. ergosta-5,6,22,24,(28)-tetraen-3beta-ol transport (r_1754)
   ergosta-5,7,22,24(28)-tetraen-3beta-ol [cytoplasm] ⇌ ergosta-5,7,22,24(28)-tetraen-3beta-ol [endoplasmic reticulum]

8. ergosterol transport (r_1758)
   ergosterol [endoplasmic reticulum] ⇌ ergosterol [cytoplasm]

9. H+ diffusion (r_1825)
   H+ [cytoplasm] ⇌ H+ [endoplasmic reticulum]

10. hexacosanoyl-CoA transport (r_1833)
   hexacosanoyl-CoA [cytoplasm] ⇌ hexacosanoyl-CoA [endoplasmic reticulum]

11. mannan transport (r_1932)
   mannan [cytoplasm] ⇌ mannan [endoplasmic reticulum]

12. NADP(+) transport (r_1963)
   NADP(+) [cytoplasm] ⇌ NADP(+) [endoplasmic reticulum]

13. NADPH transport (r_1964)
   NADPH [cytoplasm] ⇌ NADPH [endoplasmic reticulum]

14. O2 transport (r_1977)
   oxygen [cytoplasm] ⇌ oxygen [endoplasmic reticulum]

15. palmitoyl-CoA transport (r_1995)
   palmitoyl-CoA [cytoplasm] ⇌ palmitoyl-CoA [endoplasmic reticulum]

16. squalene transport (r_2053)
   squalene [cytoplasm] ⇌ squalene [endoplasmic reticulum]

17. squalene-2,3-epoxide transport (r_2054)
   (S)-2,3-epoxysqualene [endoplasmic reticulum] ⇌ (S)-2,3-epoxysqualene [cytoplasm]

18. tetracosanoyl-CoA transport (r_2063)
   tetracosanoyl-CoA [cytoplasm] ⇌ tetracosanoyl-CoA [endoplasmic reticulum]

19. water diffusion (r_2094)
   H2O [cytoplasm] ⇌ H2O [endoplasmic reticulum]
   Genes: AQY2 or AQY1

20. long-chain base transport (r_4055)
   long-chain base backbone [endoplasmic reticulum] → long-chain base backbone [cytoplasm]
   Note: pseudo-reaction part of the SLIMEr formalism (PR #112); units in mg/gDWh

21. long-chain base phosphate transport (r_4056)
   long-chain base phosphate backbone [endoplasmic reticulum] → long-chain base phosphate backbone [cytoplasm]
   Note: pseudo-reaction part of the SLIMEr formalism (PR #112); units in mg/gDWh

22. Manganese-transporting ATPase 1 (EC 3.6.3.-) (r_4181)
   ATP [cytoplasm] + H2O [cytoplasm] + Mn(2+) [cytoplasm] ⇌ ADP [cytoplasm] + H+ [cytoplasm] + phosphate [cytoplasm] + Mn(2+) [endoplasmic reticulum]
   Genes: SPF1
   Note: added after new annotation (PR #142)

23. Zinc transporter YKE4 (r_4194)
   Zn(2+) [cytoplasm] ⇌ Zn(2+) [endoplasmic reticulum]
   Genes: YKE4
   Note: added after new annotation (PR #142)

24. Putative sulfate transporter YPR003C (r_4329)
   sulphate [cytoplasm] ⇌ sulphate [endoplasmic reticulum]
   Genes: YPR003C
   Note: added after new annotation (PR #142)

25. acetate transport (r_4602)
   acetate [cytoplasm] ⇌ acetate [endoplasmic reticulum]
   Note: added after Gapfilling (PR #185); rhea:27814; unknown transporter

26. O-phosphoethanolamine transport (r_4606)
   H+ [cytoplasm] + O-phosphoethanolamine [cytoplasm] ⇌ H+ [endoplasmic reticulum] + O-phosphoethanolamine [endoplasmic reticulum]
   Note: added after Gapfilling (PR #185); seed:rxn05716; unknown transporter

27. UMP transport (r_4616)
   UMP [cytoplasm] ⇌ UMP [endoplasmic reticulum]
   Note: added after Gapfilling (PR #185); rhea:27926; unknown transporter

28. glutathione transport (r_4618)
   glutathione [cytoplasm] ⇌ glutathione [endoplasmic reticulum]
   Note: added after Gapfilling (PR #185); seed:rxn08677; unknown transporter

29. UDP-D-glucose transport (r_4627)
   UDP-D-glucose [cytoplasm] ⇌ UDP-D-glucose [endoplasmic reticulum]
   Note: added after Gapfilling (PR #185); seed:rxn09353; unknown transporter